One subsystem of SRR9274808.asm1 (Gibbons-Lab/2021_microbiome_course_data), a genome-scale metabolic model of an organism or community that the file does not name: 10 reactions and 13 genes.
The model file names no subsystems; reactions are grouped by the subsystem or pathway that their identifiers have in BiGG, VMH, KEGG or MetaCyc, so a group may be only a fragment of its pathway.

reaction | equation | compartment | EC | gene rule | PMID
Acetate kinase | Acetate + ATP <=> Acetyl phosphate + ADP | cytosol | 2.7.2.1, 2.7.2.15 | k141_26_36 or k141_44_144 | -
Phosphotransacetylase | Acetyl-CoA + Phosphate <=> Acetyl phosphate + CoA | cytosol | 2.3.1.8 | k141_26_35 | -
Aldose reductase (acetol) | Acetol cytosol + H+ + NADPH => (S)-Propane-1,2-diol + NADP+ | cytosol | - | k141_23_221 or k141_24_18 or k141_44_354 | -
Lactate racemase | L-Lactate <=> D-Lactate | cytosol | 5.1.2.1 | k141_23_171 | -
D-lactate dehydrogenase | D-Lactate + NAD+ <=> H+ + NADH + Pyruvate | cytosol | 1.1.1.28 | k141_44_365 | -
Pyruvate formate lyase | CoA + Pyruvate => Acetyl-CoA + Formate | cytosol | 2.3.1.54 | k141_2_217 or k141_2_218 or k141_43_14 or (k141_2_217 and k141_2_218) | -
Acetaldehyde dehydrogenase (acetylating) | Acetaldehyde + CoA + NAD+ <=> Acetyl-CoA + H+ + NADH | cytosol | 1.2.1.10 | k141_44_354 | -
Sodium transport out via ABC system | ATP [cytosol] + H2O [cytosol] + Sodium [cytosol] => ADP [cytosol] + H+ [cytosol] + Sodium [extracellular space] + Phosphate [cytosol] | several | 3.6.3.15, 3.6.3.7 | k141_23_96 | -
Alcohol dehydrogenase  reverse rxn  acetaldehyde   ethanol | Acetaldehyde + H+ + NADH <=> Ethanol + NAD+ | cytosol | 1.1.1.1, 1.1.1.71 | k141_44_271 | -
Alcohol dehydrogenase (ethanol) | Ethanol + NAD+ <=> Acetaldehyde + H+ + NADH | cytosol | 1.1.1.1, 1.1.1.71 | k141_44_271 or k141_44_354 | -

Genes: k141_44_354, k141_26_36, k141_44_144, k141_44_271, k141_23_221, k141_24_18, k141_44_365, k141_23_171, k141_23_96, k141_2_217, k141_2_218, k141_43_14, k141_26_35

Subsystem: Pyruvate metabolism